One subsystem of 2775506928_genes (wtscott31/megasphaera-mjr8396c-gem), a genome-scale metabolic model of Megasphaera sp. MJR8396C: 6 reactions and 1 gene.

reaction | equation | compartment | EC | gene rule | PMID
trans-4-Hydroxy-L-proline:NAD+ 5-oxidoreductase | NAD + trans-4-Hydroxy-L-proline → 2 H+ + NADH + 3-Hydroxy-L-1-pyrroline-5-carboxylate | cytosol | 1.5.1.2 | 2776381489 | -
trans-4-Hydroxy-L-proline:NADP+ 5-oxidoreductase | NADP + trans-4-Hydroxy-L-proline → 2 H+ + NADPH + 3-Hydroxy-L-1-pyrroline-5-carboxylate | cytosol | 1.5.1.2 | 2776381489 | -
L-glutamate 5-semialdehyde dehydratase (spontaneous) | L-Glutamate5-semialdehyde → H2O + H+ + 1-Pyrroline-5-carboxylate | cytosol | - | - | -
L-Proline:NAD+ 5-oxidoreductase | 2 H+ + NADH + 1-Pyrroline-5-carboxylate → NAD + L-Proline | cytosol | 1.5.1.2 | 2776381489 | -
proline oxidase | L-Proline + Ubiquinone-8 → H+ + 1-Pyrroline-5-carboxylate + Ubiquinol-8 | cytosol | 1.5.1.2 | 2776381489 | -
L-Proline:NADP+ 5-oxidoreductase | 2 H+ + NADPH + 1-Pyrroline-5-carboxylate → NADP + L-Proline | cytosol | 1.5.1.2 | 2776381489 | -

Subsystem: L-arginine degradation VI (arginase 2 pathway)